Sulfur cycle - Enterobacter sp. T2
KEGG pathway enz01320
Organism: Enterobacter sp. T2 (Prokaryotes > Bacteria > Enterobacteria > Enterobacter)
Projected from a reference pathway through KEGG orthologs, so not all of it need apply to this organism.
Only part of this genome's gene assignments is listed here.
Class: Pathway map

[Assimilatory sulfate reduction, sulfate => H2S (module M00176, complete in this genome)]
Step 1: Sulfate => Adenylyl sulfate. ATP + Sulfate <=> Diphosphate + Adenylyl sulfate (R00529, EC 2.7.7.4). Catalysed by sulfate adenylyltransferase subunit 1: cysN (G0034_18185); sulfate adenylyltransferase subunit 2: cysD (G0034_18190).
Step 2: Adenylyl sulfate => 3'-Phosphoadenylyl sulfate. ATP + Adenylyl sulfate <=> ADP + 3'-Phosphoadenylyl sulfate (R00509, EC 2.7.1.25). Catalysed by adenylylsulfate kinase: cysC (G0034_18180).
Step 3: 3'-Phosphoadenylyl sulfate => Sulfite. Thioredoxin + 3'-Phosphoadenylyl sulfate <=> Thioredoxin disulfide + Sulfite + Adenosine 3',5'-bisphosphate (R02021, EC 1.8.4.8). Catalysed by phosphoadenosine phosphosulfate reductase: cysH (G0034_18205).
Step 4: Sulfite => Hydrogen sulfide. Hydrogen sulfide + 3 NADP+ + 3 H2O <=> Sulfite + 3 NADPH + 3 H+ (R00858, EC 1.8.1.2). Catalysed by sulfite reductase (NADPH) flavoprotein alpha-component: cysJ (G0034_18215); sulfite reductase (NADPH) hemoprotein beta-component: cysI (G0034_18210).

[Further reactions]
* Hydrogen sulfide => L-Cysteine. O-Acetyl-L-serine + Hydrogen sulfide <=> L-Cysteine + Acetate (R00897, EC 2.5.1.47). Catalysed by cysteine synthase: G0034_04990, cysK (G0034_16670).

[Modules complete in this genome]
* Cysteine biosynthesis, serine => cysteine (M00021)
* Assimilatory sulfate reduction, sulfate => H2S (M00176)
